Peptidoglycan biosynthesis in Clostridium cellulovorans (strain ATCC 35296 / DSM 3052 / OCM 3 / 743B)
Subsystem of Path2Models BMID000000141134, a genome-scale metabolic model of Clostridium cellulovorans (strain ATCC 35296 / DSM 3052 / OCM 3 / 743B). It holds 16 reactions and 33 genes.
The model assigns no subsystems; reactions are grouped by the KEGG pathway of their KEGG reaction, so a group may be only a fragment of its pathway. Arrows are two-way because the pipeline did not curate directions.

1. UDP-N-acetylmuramoyl-L-alanyl-D-glutamyl-meso-2,6-diaminoheptanedioate:D-alanyl-D-alanine ligase(ADP-forming), EC 6.3.2.10, 6.3.2.15
   H(+) + UDP-N-acetylmuramoyl-L-alanyl-D-glutamyl-6-carboxy-L-lysyl-D-alanyl-D-alanine + ADP + phosphate <-> UDP-N-acetylmuramoyl-L-alanyl-D-gamma-glutamyl-meso-2,6-diaminoheptanedioate(4-) + ATP + D-alanyl-D-alanine  (intracellular)
   Genes: Clocel_1752 or Clocel_2553 or MetaCyc_GIXD_1812_MONOMER or MetaCyc_GIXD_2620_MONOMER

2. D-alanine:D-alanine ligase (ADP-forming), EC 6.3.2.4
   H(+) + D-alanyl-D-alanine + ADP + phosphate <-> 2 D-alanine zwitterion + ATP  (intracellular)
   Genes: Clocel_0693 or Clocel_1214 or Clocel_3085 or Clocel_3126 or MetaCyc_GIXD_3213_MONOMER or MetaCyc_GIXD_730_MONOMER or MetaCyc_GIXD_1252_MONOMER or MetaCyc_GIXD_3172_MONOMER

3. UDP-N-acetylmuramoyl-L-alanyl-D-glutamyl-L-lysine:alanyl-D-alanine ligase (ADP-forming), EC 6.3.2.10
   H(+) + ADP + UDP-N-acetyl-alpha-D-muramoyl-L-alanyl-gamma-D-glutamyl-L-lysyl-D-alanyl-D-alanine + phosphate <-> ATP + D-alanyl-D-alanine + UDP-N-acetylmuramoyl-L-alanyl-D-gamma-glutamyl-L-lysine(3-)  (intracellular)
   Genes: Clocel_1752 or Clocel_2553

4. UDP-N-acetylmuramoyl-L-alanyl-D-glutamate:L-lysine gamma-ligase (ADP-forming), EC 6.3.2.7
   H(+) + ADP + UDP-N-acetylmuramoyl-L-alanyl-D-gamma-glutamyl-L-lysine(3-) + phosphate <-> ATP + L-lysinium(1+) + UDP-N-acetylmuramoyl-L-alanyl-D-glutamate(4-)  (intracellular)
   Genes: MetaCyc_GIXD_1811_MONOMER

5. UDP-N-acetylmuramoyl-L-alanyl-D-glutamate:(L)-meso-2,6-diaminoheptanedioate gamma-ligase (ADP-forming), EC 6.3.2.13
   H(+) + UDP-N-acetylmuramoyl-L-alanyl-D-gamma-glutamyl-meso-2,6-diaminoheptanedioate(4-) + ADP + phosphate <-> ATP + meso-2,6-diaminopimelic acid dizwitterion + UDP-N-acetylmuramoyl-L-alanyl-D-glutamate(4-)  (intracellular)
   Genes: Clocel_1751 or MetaCyc_GIXD_1811_MONOMER

6. UDP-N-acetylmuramoyl-L-alanine:D-glutamate ligase(ADP-forming), EC 6.3.2.9
   H(+) + ADP + phosphate + UDP-N-acetylmuramoyl-L-alanyl-D-glutamate(4-) <-> UDP-N-acetylmuramoyl-L-alaninate(3-) + ATP + D-glutamate  (intracellular)
   Genes: Clocel_3281 or Clocel_3777 or MetaCyc_GIXD_3368_MONOMER or MetaCyc_GIXD_3875_MONOMER

7. UDP-N-acetylmuramate:L-alanine ligase (ADP-forming), EC 6.3.2.8
   H(+) + UDP-N-acetylmuramoyl-L-alaninate(3-) + ADP + phosphate <-> ATP + L-alanine zwitterion + UDP-N-acetyl-alpha-D-muramate  (intracellular)
   Genes: Clocel_3811 or MetaCyc_GIXD_3916_MONOMER

8. UDP-N-acetylmuramate:NADP+ oxidoreductase, EC 1.1.1.158
   H(+) + NADH(2-) + UDP-N-acetyl-3-O-(1-carboxylatovinyl)-alpha-D-glucosamine <-> UDP-N-acetyl-alpha-D-muramate + NAD(+)  (intracellular)
   Genes: Clocel_0374

9. UDP-N-acetylmuramate:NADP+ oxidoreductase, EC 1.1.1.158
   H(+) + UDP-N-acetyl-3-O-(1-carboxylatovinyl)-alpha-D-glucosamine + NADPH <-> NADP(+) + UDP-N-acetyl-alpha-D-muramate  (intracellular)
   Genes: Clocel_0374 or MetaCyc_GIXD_411_MONOMER

10. undecaprenyl-diphosphate phosphohydrolase, EC 3.6.1.27
   H2O + Undecaprenyl diphosphate <-> H(+) + ditrans,octacis-undecaprenyl phosphate + phosphate  (intracellular)
   Genes: Clocel_2903

11. UDPMurAc(oyl-L-Ala-D-gamma-Glu-L-Lys-D-Ala-D-Ala):undecaprenyl-phosphate phospho-N-acetylmuramoyl-pentapeptide-transferase, EC 2.7.8.13
   undecaprenyldiphosphonato-N-acetylmuramoyl-L-alanyl-D-gamma-glutamyl-L-lysyl-D-alanyl-D-alanine + UMP(2-) <-> UDP-N-acetyl-alpha-D-muramoyl-L-alanyl-gamma-D-glutamyl-L-lysyl-D-alanyl-D-alanine + ditrans,octacis-undecaprenyl phosphate  (intracellular)
   Genes: Clocel_1753

12. UDP-N-acetylmuramoyl-L-alanyl-gamma-D-glutamyl-meso-2,6-diaminopimeloyl-D-alanyl-D-alanine:undecaprenyl-phosphate phospho-N-acetylmuramoyl-pentapeptide-transferase, EC 2.7.8.13
   UDP-N-acetylmuramoyl-L-alanyl-D-glutamyl-6-carboxy-L-lysyl-D-alanyl-D-alanine + ditrans,octacis-undecaprenyl phosphate <-> N-acetylmuramoyl-L-alanyl-D-glutamyl-meso-2,6-diaminopimelyl-D-alanyl-D-alanine-diphosphoundecaprenol + UMP(2-)  (intracellular)
   Genes: Clocel_1753 or MetaCyc_GIXD_1813_MONOMER or MetaCyc_GIXD_240_MONOMER

13. UDP-N-acetyl-D-glucosamine:undecaprenyl-diphospho-N-acetylmuramoyl-L-alanyl-gamma-D-glutamyl-meso-2,6-diaminopimeloyl-D-alanyl-D-alanine 4-beta-N-acetylglucosaminlytransferase, EC 2.4.1.227
   H(+) + N-acetylmuramoyl-L-alanyl-D-glutamyl-meso-2,6-diaminopimelyl-D-alanyl-D-alanine-diphosphoundecaprenyl-N-acetylglucosamine + UDP <-> N-acetylmuramoyl-L-alanyl-D-glutamyl-meso-2,6-diaminopimelyl-D-alanyl-D-alanine-diphosphoundecaprenol + UDP-N-acetyl-alpha-D-glucosamine(2-)  (intracellular)
   Genes: Clocel_2369 or MetaCyc_GIXD_2434_MONOMER

14. Phosphoenolpyruvate:UDP-N-acetyl-D-glucosamine 1-carboxyvinyl-transferase, EC 2.5.1.7
   UDP-N-acetyl-alpha-D-glucosamine(2-) + phosphoenolpyruvate <-> UDP-N-acetyl-3-O-(1-carboxylatovinyl)-alpha-D-glucosamine + phosphate  (intracellular)
   Genes: Clocel_3046 or Clocel_4337 or MetaCyc_GIXD_3133_MONOMER or MetaCyc_GIXD_4443_MONOMER

15. UDP-N-acetyl-D-glucosamine:N-acetyl-alpha-D-muramyl(oyl-L-Ala-gamma-D-Glu-L-Lys-D-Ala-D-Ala)-diphosphoundecaprenol 4-beta-N-acetylglucosaminlytransferase, EC 2.4.1.227
   H(+) + undecaprenyldiphosphonato-N-acetyl-(N-acetylglucosaminyl)muramoyl-L-alanyl-gamma-D-glutamyl-L-lysyl-D-alanyl-D-alanine + UDP <-> undecaprenyldiphosphonato-N-acetylmuramoyl-L-alanyl-D-gamma-glutamyl-L-lysyl-D-alanyl-D-alanine + UDP-N-acetyl-alpha-D-glucosamine(2-)  (intracellular)
   Genes: Clocel_2369 or MetaCyc_GIXD_2434_MONOMER

16. ATP:undecaprenol phosphotransferase, EC 2.7.1.66
   H(+) + ADP + ditrans,octacis-undecaprenyl phosphate <-> ATP + di-trans,poly-cis-undecaprenol  (intracellular)
   Genes: MetaCyc_GIXD_2985_MONOMER